Pathway: Degradation of aromatic compounds - Mesobacillus subterraneus
KEGG pathway msut01220
Organism: Mesobacillus subterraneus (Prokaryotes > Bacteria > Bacilli > Mesobacillus)
Projected from a reference pathway through KEGG orthologs, so not all of it need apply to this organism.
Class: Pathway map

Catechol meta-cleavage, catechol => acetyl-CoA / 4-methylcatechol => propanoyl-CoA (module M00569, partly present):
1) Catechol => 2-Hydroxymuconate semialdehyde. Catechol + Oxygen <=> 2-Hydroxymuconate semialdehyde (R00816, EC 1.13.11.2). Catalysed by catechol 2,3-dioxygenase: LC048_02320.
2) 2-Hydroxymuconate semialdehyde => 2-Hydroxymuconate. 2-Hydroxymuconate semialdehyde + NAD+ + H2O <=> 2-Hydroxymuconate + NADH + H+ (R02762, EC 1.2.1.85). Catalysed by aminomuconate-semialdehyde/2-hydroxymuconate-6-semialdehyde dehydrogenase: LC048_10430.
3) 2-Hydroxymuconate <=> gamma-Oxalocrotonate (R03966, EC 5.3.2.6). Catalysed by 4-oxalocrotonate tautomerase: LC048_10390, LC048_23805.
4) gamma-Oxalocrotonate => 2-Hydroxy-2,4-pentadienoate. Reaction R02602. No gene is listed for this step.
5) 2-Hydroxy-2,4-pentadienoate => 4-Hydroxy-2-oxopentanoate. Reaction R02601. No gene is listed for this step.
6) 4-Hydroxy-2-oxopentanoate => Pyruvate + Acetaldehyde. Acetaldehyde + Pyruvate <=> 4-Hydroxy-2-oxopentanoate (R00750, EC 4.1.3.39). Catalysed by 4-hydroxy 2-oxovalerate aldolase: dmpG (LC048_10415).
7) Acetaldehyde => Acetyl-CoA. Acetaldehyde + CoA + NAD+ <=> Acetyl-CoA + NADH + H+ (R00228, EC 1.2.1.10). Catalysed by acetaldehyde dehydrogenase / alcohol dehydrogenase: adhE (LC048_10145); acetaldehyde dehydrogenase: LC048_10420.
8) New starting compound: 4-Methylcatechol => 2-Hydroxy-5-methyl-cis,cis-muconic semialdehyde. 4-Methylcatechol + Oxygen <=> 2-Hydroxy-5-methyl-cis,cis-muconic semialdehyde (R05295, EC 1.13.11.2). Catalysed by catechol 2,3-dioxygenase: LC048_02320.
9) 2-Hydroxy-5-methyl-cis,cis-muconic semialdehyde => 2-Hydroxy-5-methyl-cis,cis-muconate. 2-Hydroxy-5-methyl-cis,cis-muconic semialdehyde + NAD+ + H2O <=> 2-Hydroxy-5-methyl-cis,cis-muconate + NADH + H+ (R05353, EC 1.2.1.85). Catalysed by aminomuconate-semialdehyde/2-hydroxymuconate-6-semialdehyde dehydrogenase: LC048_10430.
10) 2-Hydroxy-5-methyl-cis,cis-muconate <=> 2-Oxo-5-methyl-cis-muconate (R05389, EC 5.3.2.6). Catalysed by 4-oxalocrotonate tautomerase: LC048_10390, LC048_23805.
11) 2-Oxo-5-methyl-cis-muconate => 2-Hydroxy-cis-hex-2,4-dienoate. Reaction R05374. No gene is listed for this step.
12) 2-Hydroxy-cis-hex-2,4-dienoate => 4-Hydroxy-2-oxohexanoic acid. Reaction R05864. No gene is listed for this step.
13) 4-Hydroxy-2-oxohexanoic acid => Pyruvate + Propanal. Reaction R05298. No gene is listed for this step.
14) Propanal => Propanoyl-CoA. Reaction R09097. No gene is listed for this step.

Further reactions:
2,3-Dihydroxytoluene => 2-Hydroxy-6-keto-2,4-heptadienoate. 2,3-Dihydroxytoluene + Oxygen <=> 2-Hydroxy-6-keto-2,4-heptadienoate (R04089, EC 1.13.11.2). Catalysed by catechol 2,3-dioxygenase: LC048_02320.
4-Hydroxyphenylacetate => 3,4-Dihydroxyphenylacetate. 4-Hydroxyphenylacetate + Oxygen + NADH + H+ <=> 3,4-Dihydroxyphenylacetate + NAD+ + H2O (R02698, EC 1.14.14.9). Catalysed by anthranilate 3-monooxygenase (FAD) / 4-hydroxyphenylacetate 3-monooxygenase: LC048_10460.
3-Vinylcatechol => 2-Hydroxy-6-oxoocta-2,4,7-trienoate. 3-Vinylcatechol + Oxygen <=> 2-Hydroxy-6-oxoocta-2,4,7-trienoate (R05404, EC 1.13.11.2). Catalysed by catechol 2,3-dioxygenase: LC048_02320.
1-Hydroxymethylnaphthalene => 1-Naphthaldehyde. 1-Hydroxymethylnaphthalene + NAD+ <=> 1-Naphthaldehyde + NADH + H+ (R06917, EC 1.1.1.1). Catalysed by S-(hydroxymethyl)glutathione dehydrogenase / alcohol dehydrogenase: LC048_08215; acetaldehyde dehydrogenase / alcohol dehydrogenase: adhE.
(2-Naphthyl)methanol => 2-Naphthaldehyde. (2-Naphthyl)methanol + NAD+ <=> 2-Naphthaldehyde + NADH + H+ (R06927, EC 1.1.1.1). Catalysed by S-(hydroxymethyl)glutathione dehydrogenase / alcohol dehydrogenase: LC048_08215; acetaldehyde dehydrogenase / alcohol dehydrogenase: adhE.
